65058.66 (emmamglass/PATHGENN): Tyrosine metabolism
Organism: Corynebacterium ulcerans
5 reactions and 5 genes.
The model file names no subsystems; reactions are grouped by the subsystem or pathway that their identifiers have in BiGG, VMH, KEGG or MetaCyc, so a group may be only a fragment of its pathway.
Gene identifiers with a prefix, such as sti:Sthe_2803, appear to be sequence matches in KEGG and can belong to other species.

1. 5-Oxopent-3-ene-1,2,5-tricarboxylate carboxy-lyase (rxn03041_c), EC 4.1.1.68
   5-Carboxy-2-oxohept-3-enedioate + H+ => 2-Hydroxyhepta-2,4-dienedioate + CO2  (cytosol)
   Genes: sti:Sthe_2803

2. rxn02885 (rxn02885_c), EC 5.3.2.M1, 5.3.3.-
   2-Oxohept-3-enedioate <=> 2-Hydroxyhepta-2,4-dienedioate  (cytosol)
   Genes: sti:Sthe_2803

3. 3,4-Dihydroxyphenylglycolaldehyde Reductase (rxn38318_c), EC 1.1.1.1
   3,4-Dihydroxymandelaldehyde + NADH + H+ <=> 3,4-Dihydroxyphenylethyleneglycol + NAD  (cytosol)
   Genes: cun:Cul210932_2102 or nzo:SAMEA4504057_0298

4. 3,4-Dihydroxy-L-Phenylalanine:Oxygen 4,5-Oxidoreductase (Recyclizing) (rxn01494_c), EC 1.13.11.-, 1.13.11.29
   L-Dopa + O2 => 4-(L-Alanin-3-yl)-2-hydroxy-cis,cis-muconate 6-semialdehyde + H+  (cytosol)
   Genes: mtv:RVBD_0781

5. 3-Fumarylpyruvate Fumarylhydrolase (rxn00801_c), EC 3.7.1.-, 3.7.1.20, 3.7.1.5
   3-Fumarylpyruvate + H2O => Pyruvate + H+ + Fumarate  (cytosol)
   Genes: cun:Cul210932_0215